A KEGG organism pathway
Organism: Rhizobium leguminosarum bv. trifolii WSM1689 (Prokaryotes > Bacteria > Alphaproteobacteria > Rhizobium)
The steps and any description are KEGG's general ones. This genome's genes are matched to them by orthology.

Reaction sequence 1
1) L-Aspartate => 4-Phospho-L-aspartate. ATP + L-Aspartate <=> ADP + 4-Phospho-L-aspartate (R00480, EC 2.7.2.4). Catalysed by aspartate kinase: RLEG3_30150.
2) 4-Phospho-L-aspartate => L-Aspartate 4-semialdehyde. L-Aspartate 4-semialdehyde + Orthophosphate + NADP+ <=> 4-Phospho-L-aspartate + NADPH + H+ (R02291, EC 1.2.1.11). Catalysed by aspartate-semialdehyde dehydrogenase: RLEG3_32130.
3) L-Aspartate 4-semialdehyde <=> L-Homoserine. L-Homoserine + NAD+ <=> L-Aspartate 4-semialdehyde + NADH + H+ (R01773, EC 1.1.1.3). Catalysed by homoserine dehydrogenase: RLEG3_19100. Alternatively: L-Homoserine + NADP+ <=> L-Aspartate 4-semialdehyde + NADPH + H+ (R01775, EC 1.1.1.3). Catalysed by homoserine dehydrogenase: RLEG3_19100.
4) L-Homoserine => O-Phospho-L-homoserine. ATP + L-Homoserine <=> ADP + O-Phospho-L-homoserine (R01771, EC 2.7.1.39). Catalysed by homoserine kinase type II: RLEG3_13460.
5) O-Phospho-L-homoserine => L-Threonine. O-Phospho-L-homoserine + H2O <=> L-Threonine + Orthophosphate (R01466, EC 4.2.3.1). Catalysed by threonine synthase: RLEG3_13600.

Reaction sequence 2
1) Ectoine => N(alpha)-Acetyl-L-2,4-diaminobutyrate. Ectoine + H2O <=> N(alpha)-Acetyl-L-2,4-diaminobutyrate (R09800, EC 3.5.4.44). Catalysed by ectoine hydrolase: RLEG3_09340.
2) N(alpha)-Acetyl-L-2,4-diaminobutyrate => L-2,4-Diaminobutanoate. N(alpha)-Acetyl-L-2,4-diaminobutyrate + H2O <=> L-2,4-Diaminobutanoate + Acetate (R09801, EC 3.5.1.125). Catalysed by N2-acetyl-L-2,4-diaminobutanoate deacetylase: RLEG3_09345.
3) L-2,4-Diaminobutanoate => L-Aspartate 4-semialdehyde. L-Glutamate + L-Aspartate 4-semialdehyde <=> 2-Oxoglutarate + L-2,4-Diaminobutanoate (R06977, EC 2.6.1.76). Catalysed by L-2,4-diaminobutyrate transaminase: RLEG3_09285.
4) L-Aspartate 4-semialdehyde => L-Aspartate. L-Aspartate 4-semialdehyde + NAD+ + H2O <=> L-Aspartate + NADH + H+ (R09805, EC 1.2.1.-). Catalysed by aspartate-semialdehyde dehydrogenase: RLEG3_09290.

Reaction sequence 3
1) 3-Phospho-D-glycerate <=> 3-Phosphonooxypyruvate. 3-Phospho-D-glycerate + NAD+ <=> 3-Phosphonooxypyruvate + NADH + H+ (R01513, EC 1.1.1.95). Catalysed by D-3-phosphoglycerate dehydrogenase / 2-oxoglutarate reductase: RLEG3_08125, RLEG3_28475.
2) 3-Phosphonooxypyruvate <=> O-Phospho-L-serine. O-Phospho-L-serine + 2-Oxoglutarate <=> 3-Phosphonooxypyruvate + L-Glutamate (R04173, EC 2.6.1.52). Catalysed by phosphoserine aminotransferase: RLEG3_28480.
3) O-Phospho-L-serine => L-Serine. O-Phospho-L-serine + H2O <=> L-Serine + Orthophosphate (R00582, EC 3.1.3.3). Catalysed by phosphoserine phosphatase: RLEG3_24545.

Reaction sequence 4
1) Choline => Betaine aldehyde. Choline + Acceptor <=> Betaine aldehyde + Reduced acceptor (R01025, EC 1.1.99.1). Catalysed by choline dehydrogenase: RLEG3_14870.
2) Betaine aldehyde => Betaine. Betaine aldehyde + NAD+ + H2O <=> Betaine + NADH + 2 H+ (R02565, EC 1.2.1.8). Catalysed by betaine-aldehyde dehydrogenase: RLEG3_14875, RLEG3_27930. Alternatively: Betaine aldehyde + NADP+ + H2O <=> Betaine + NADPH + 2 H+ (R02566, EC 1.2.1.8). Catalysed by betaine-aldehyde dehydrogenase: RLEG3_14875, RLEG3_27930.

Reaction sequence 5
1) Glycine + Lipoylprotein <=> [Protein]-S8-aminomethyldihydrolipoyllysine + CO2 (R03425, EC 1.4.4.2). Catalysed by glycine cleavage system P protein (glycine dehydrogenase): RLEG3_21155.
2) [Protein]-S8-aminomethyldihydrolipoyllysine + Tetrahydrofolate <=> Dihydrolipoylprotein + 5,10-Methylenetetrahydrofolate + Ammonia (R04125, EC 2.1.2.10). Catalysed by glycine cleavage system T protein (aminomethyltransferase): RLEG3_05325, RLEG3_05390, RLEG3_21145.
3) Dihydrolipoylprotein => Lipoylprotein. Dihydrolipoylprotein + NAD+ <=> Lipoylprotein + NADH + H+ (R03815, EC 1.8.1.4). Catalysed by dihydrolipoyl dehydrogenase: RLEG3_01275, RLEG3_19480, RLEG3_30890.
4) From the substrate of step 2: Glycine + Tetrahydrofolate => Ammonia + 5,10-Methylenetetrahydrofolate. Glycine + Tetrahydrofolate + NAD+ <=> 5,10-Methylenetetrahydrofolate + Ammonia + CO2 + NADH + H+ (R01221, EC 1.4.1.27). Catalysed by glycine cleavage system P protein (glycine dehydrogenase): RLEG3_21155; dihydrolipoyl dehydrogenase: RLEG3_01275, RLEG3_19480, RLEG3_30890; glycine cleavage system T protein (aminomethyltransferase): RLEG3_05325, RLEG3_05390, RLEG3_21145; glycine cleavage system H protein: RLEG3_21150.

Reaction sequence 6 (genes listed for only part of it)
1) Betaine => N,N-Dimethylglycine. Betaine + NADH + H+ + Oxygen <=> N,N-Dimethylglycine + NAD+ + Formaldehyde + H2O (R13016, EC 1.14.13.251). Catalysed by glycine betaine monooxygenase A: RLEG3_07980, RLEG3_13130; glycine betaine monooxygenase B: RLEG3_07975.
2) N,N-Dimethylglycine => Sarcosine. Reaction R01564 or R01565 or R13028. No gene is listed for this step.
3) Sarcosine => Glycine. Sarcosine + H2O + Oxygen <=> Glycine + Formaldehyde + Hydrogen peroxide (R00610, EC 1.5.3.1). Catalysed by sarcosine oxidase, subunit alpha: RLEG3_29345; sarcosine oxidase, subunit beta: RLEG3_29360; sarcosine oxidase, subunit delta: RLEG3_29350; sarcosine oxidase, subunit gamma: RLEG3_29340. Alternatively: Sarcosine + Tetrahydrofolate + Oxygen <=> Glycine + 5,10-Methylenetetrahydrofolate + Hydrogen peroxide (R12967, EC 1.5.3.24). Catalysed by sarcosine oxidase, subunit alpha: RLEG3_29345; sarcosine oxidase, subunit beta: RLEG3_29360; sarcosine oxidase, subunit delta: RLEG3_29350; sarcosine oxidase, subunit gamma: RLEG3_29340.
4) Glycine <=> L-Serine. 5,10-Methylenetetrahydrofolate + Glycine + H2O <=> Tetrahydrofolate + L-Serine (R00945, EC 2.1.2.1). Catalysed by glycine hydroxymethyltransferase: RLEG3_16715.
5) L-Serine => Pyruvate. L-Serine <=> Pyruvate + Ammonia (R00220, EC 4.3.1.17, 4.3.1.19). Catalysed by L-serine dehydratase: RLEG3_20965; threonine dehydratase: eutB (RLEG3_09330), RLEG3_13095, RLEG3_18100, RLEG3_28960; L-serine/L-threonine ammonia-lyase: RLEG3_32100.

Further reactions
  N(gamma)-Acetyldiaminobutyrate => Ectoine. N(gamma)-Acetyldiaminobutyrate <=> H2O + Ectoine (R06979, EC 4.2.1.108). Catalysed by L-ectoine synthase: RLEG3_23650.
  5-Hydroxyectoine <=> (2S,3S)-2-Acetamido-3-hydroxy-4-aminobutyrate. 5-Hydroxyectoine + H2O <=> (2S,3S)-2-Acetamido-3-hydroxy-4-aminobutyrate (R13638, EC 3.5.4.44). Catalysed by ectoine hydrolase: RLEG3_09340.
  (2S,3S)-2-Acetamido-3-hydroxy-4-aminobutyrate => 4-Amino-L-allothreonine. (2S,3S)-2-Acetamido-3-hydroxy-4-aminobutyrate + H2O <=> 4-Amino-L-allothreonine + Acetate (R13639, EC 3.5.1.125). Catalysed by N2-acetyl-L-2,4-diaminobutanoate deacetylase: RLEG3_09345.
  L-Threonine <=> Glycine. L-Threonine <=> Glycine + Acetaldehyde (R00751, EC 4.1.2.48). Catalysed by threonine aldolase: RLEG3_29135.
  Glycine <=> L-2-Amino-3-oxobutanoic acid. Acetyl-CoA + Glycine <=> CoA + L-2-Amino-3-oxobutanoic acid (R00371, EC 2.3.1.29). Catalysed by glycine C-acetyltransferase: RLEG3_25395.
  Aminoacetone => Methylglyoxal. Aminoacetone + H2O + Oxygen <=> Methylglyoxal + Ammonia + Hydrogen peroxide (R02529, EC 1.4.3.4). Catalysed by monoamine oxidase: RLEG3_05310.
  Glycine => 5-Aminolevulinate. Succinyl-CoA + Glycine <=> 5-Aminolevulinate + CoA + CO2 (R00830, EC 2.3.1.37). Catalysed by 5-aminolevulinate synthase: RLEG3_30650.
  Glycine <=> L-Allothreonine. L-Allothreonine <=> Glycine + Acetaldehyde (R06171, EC 4.1.2.48). Catalysed by threonine aldolase: RLEG3_29135.
  L-Threonine => 2-Oxobutanoate. L-Threonine <=> 2-Oxobutanoate + Ammonia (R00996, EC 4.3.1.19). Catalysed by threonine dehydratase: eutB, RLEG3_13095, RLEG3_18100, RLEG3_28960; L-serine/L-threonine ammonia-lyase: RLEG3_32100.
  L-Threonine => L-2-Amino-3-oxobutanoic acid. L-Threonine + NAD+ <=> L-2-Amino-3-oxobutanoic acid + NADH + H+ (R01465, EC 1.1.1.103). Catalysed by threonine 3-dehydrogenase: tdh (RLEG3_25390).
  L-Serine => Phosphatidylserine. CDP-diacylglycerol + L-Serine <=> CMP + Phosphatidylserine (R01800, EC 2.7.8.8). Catalysed by CDP-diacylglycerol---serine O-phosphatidyltransferase: RLEG3_16245.
  L-Serine => L-Tryptophan. L-Serine + Indoleglycerol phosphate <=> L-Tryptophan + D-Glyceraldehyde 3-phosphate + H2O (R02722, EC 4.2.1.20). Catalysed by tryptophan synthase alpha chain: trpA (RLEG3_32385); tryptophan synthase beta chain: RLEG3_32380.
  D-Glycerate <=> Hydroxypyruvate. D-Glycerate + NAD+ <=> Hydroxypyruvate + NADH + H+ (R01388, EC 1.1.1.81). Catalysed by glyoxylate/hydroxypyruvate reductase: RLEG3_08365, RLEG3_33420.
  D-Glycerate <=> Hydroxypyruvate. D-Glycerate + NADP+ <=> Hydroxypyruvate + NADPH + H+ (R01392, EC 1.1.1.79, 1.1.1.81). Catalysed by glyoxylate/hydroxypyruvate reductase: RLEG3_08365, RLEG3_33420.
  D-Glycerate => 2-Phospho-D-glycerate. D-Glycerate + ATP <=> 2-Phospho-D-glycerate + ADP (R08572, EC 2.7.1.165). Catalysed by glycerate 2-kinase: RLEG3_18295.
  2-Phospho-D-glycerate <=> 3-Phospho-D-glycerate (R01518, EC 5.4.2.11). Catalysed by 2,3-bisphosphoglycerate-dependent phosphoglycerate mutase: RLEG3_21665, RLEG3_33370.

Compounds on the reference map, across all species
CO2; Ammonia; Pyruvate; Glycine; Glyoxylate; L-Aspartate; L-Serine; L-Tryptophan; L-Cysteine; Tetrahydrofolate; 2-Oxobutanoate; Choline; 5,10-Methylenetetrahydrofolate; Hydroxypyruvate; L-Threonine; 3-Phospho-D-glycerate; Sarcosine; D-Glycerate; L-Homoserine; Creatine; 5-Aminolevulinate; L-Aspartate 4-semialdehyde; Methylglyoxal; Betaine aldehyde; Guanidinoacetate; 2-Phospho-D-glycerate; Betaine; D-Serine; 1,3-Diaminopropane; O-Phospho-L-serine; N,N-Dimethylglycine; O-Phospho-L-homoserine; [Protein]-S8-aminomethyldihydrolipoyllysine; Aminoacetone; Lipoylprotein; L-Cystathionine; Phosphatidylserine; Dihydrolipoylprotein; 4-Phospho-L-aspartate; (R)-1-Aminopropan-2-ol; 3-Phosphonooxypyruvate; L-2,4-Diaminobutanoate; L-2-Amino-3-oxobutanoic acid; L-Allothreonine; Ectoine; N(gamma)-Acetyldiaminobutyrate; 5-Hydroxyectoine; N(alpha)-Acetyl-L-2,4-diaminobutyrate

The pathway described above: Glycine, serine and threonine metabolism - Rhizobium leguminosarum bv. trifolii WSM1689
KEGG pathway rlb00260
Class: Metabolism > Amino acid metabolism

Serine is derived from 3-phospho-D-glycerate, an intermediate of glycolysis, and glycine is derived from serine. Threonine is an essential amino acid, which animals cannot synthesize. In bacteria and plants, threonine is derived from aspartate.

Modules complete in this genome
  Serine biosynthesis, glycerate-3P => serine (M00020)
  Threonine biosynthesis, aspartate => homoserine => threonine (M00018)
  Betaine biosynthesis, choline => betaine (M00555)
  Glycine cleavage system (M00621)
  Ectoine degradation, ectoine => aspartate (M00919)

Related pathways
  Glycolysis / Gluconeogenesis; Citrate cycle (TCA cycle); Purine metabolism; Alanine, aspartate and glutamate metabolism; Cysteine and methionine metabolism; Valine, leucine and isoleucine biosynthesis; Lysine biosynthesis; Arginine and proline metabolism; Cyanoamino acid metabolism; D-Amino acid metabolism; Glycerophospholipid metabolism; Sphingolipid metabolism; Pyruvate metabolism; Glyoxylate and dicarboxylate metabolism; Propanoate metabolism; Methane metabolism; Porphyrin metabolism; Sulfur metabolism
